Pathway: Citrate cycle (TCA cycle) - Listeria monocytogenes F2365 (serotype 4b)
KEGG pathway lmf00020
Organism: Listeria monocytogenes F2365 (serotype 4b) (Prokaryotes > Bacteria > Bacilli > Listeria)
Derived from the reference map by orthology, which does not show that the pathway is active here.
Class: Metabolism > Carbohydrate metabolism

[Citrate cycle, first carbon oxidation, oxaloacetate => 2-oxoglutarate (module M00010, complete in this genome)]
1. Oxaloacetate + Acetyl-CoA <=> Citrate. Citrate + CoA <=> Acetyl-CoA + H2O + Oxaloacetate (R00351, EC 2.3.3.1). Catalysed by citrate synthase: LMOf2365_1589.
2. Citrate <=> Isocitrate. Citrate <=> cis-Aconitate + H2O (R01325, EC 4.2.1.3). Catalysed by aconitate hydratase: acnA (LMOf2365_1662). Then: Isocitrate <=> cis-Aconitate + H2O (R01900, EC 4.2.1.3). Catalysed by aconitate hydratase: acnA. Alternatively: Citrate <=> Isocitrate (R01324, EC 4.2.1.3). Catalysed by aconitate hydratase: acnA.
3. Isocitrate => 2-Oxoglutarate. Isocitrate + NADP+ <=> Oxalosuccinate + NADPH + H+ (R01899, EC 1.1.1.42). Catalysed by isocitrate dehydrogenase: icd (LMOf2365_1588). Then: Oxalosuccinate <=> 2-Oxoglutarate + CO2 (R00268, EC 1.1.1.42). Catalysed by isocitrate dehydrogenase: icd. Alternatively: Isocitrate + NADP+ <=> 2-Oxoglutarate + CO2 + NADPH + H+ (R00267, EC 1.1.1.42). Catalysed by isocitrate dehydrogenase: icd.

[Pyruvate oxidation, pyruvate => acetyl-CoA (module M00307, complete in this genome)]
1. Pyruvate + Thiamin diphosphate => 2-(alpha-Hydroxyethyl)thiamine diphosphate. Pyruvate + Thiamin diphosphate <=> 2-(alpha-Hydroxyethyl)thiamine diphosphate + CO2 (R00014, EC 1.2.4.1). Catalysed by pyruvate dehydrogenase E1 component subunit alpha: pdhA (LMOf2365_1073); pyruvate dehydrogenase E1 component subunit beta: pdhB (LMOf2365_1074).
2. 2-(alpha-Hydroxyethyl)thiamine diphosphate + Enzyme N6-(lipoyl)lysine <=> [Dihydrolipoyllysine-residue acetyltransferase] S-acetyldihydrolipoyllysine + Thiamin diphosphate (R03270, EC 1.2.4.1). Catalysed by pyruvate dehydrogenase E1 component subunit alpha: pdhA; pyruvate dehydrogenase E1 component subunit beta: pdhB.
3. [Dihydrolipoyllysine-residue acetyltransferase] S-acetyldihydrolipoyllysine <=> Acetyl-CoA + Enzyme N6-(dihydrolipoyl)lysine. Acetyl-CoA + Enzyme N6-(dihydrolipoyl)lysine <=> CoA + [Dihydrolipoyllysine-residue acetyltransferase] S-acetyldihydrolipoyllysine (R02569, EC 2.3.1.12). Catalysed by pyruvate dehydrogenase E2 component (dihydrolipoyllysine-residue acetyltransferase): LMOf2365_1075.
- Alternative to steps 1-3: Pyruvate => Acetyl-CoA. Pyruvate + CoA + NAD+ <=> Acetyl-CoA + CO2 + NADH + H+ (R00209, EC 1.2.1.104). Catalysed by pyruvate dehydrogenase E1 component subunit alpha: pdhA; pyruvate dehydrogenase E1 component subunit beta: pdhB; dihydrolipoyl dehydrogenase: LMOf2365_1388, LMOf2365_1076; pyruvate dehydrogenase E2 component (dihydrolipoyllysine-residue acetyltransferase): LMOf2365_1075. Alternatively: 2 Reduced ferredoxin + Acetyl-CoA + CO2 + 2 H+ <=> 2 Oxidized ferredoxin + Pyruvate + CoA (R01196, EC 1.2.7.1). Catalysed by pyruvate-ferredoxin/flavodoxin oxidoreductase: LMOf2365_0846. Alternatively: Pyruvate + CoA + Oxidized flavodoxin <=> Acetyl-CoA + CO2 + Reduced flavodoxin (R10866, EC 1.2.8.1). Catalysed by pyruvate-ferredoxin/flavodoxin oxidoreductase: LMOf2365_0846.
4. Enzyme N6-(dihydrolipoyl)lysine <=> Enzyme N6-(lipoyl)lysine. Enzyme N6-(dihydrolipoyl)lysine + NAD+ <=> Enzyme N6-(lipoyl)lysine + NADH + H+ (R07618, EC 1.8.1.4). Catalysed by dihydrolipoyl dehydrogenase: LMOf2365_1388, LMOf2365_1076.

[Further reactions]
- Fumarate <=> (S)-Malate. (S)-Malate <=> Fumarate + H2O (R01082, EC 4.2.1.2). Catalysed by fumarate hydratase, class II: fumC (LMOf2365_2258).
- Pyruvate => Oxaloacetate. ATP + Pyruvate + HCO3- <=> ADP + Orthophosphate + Oxaloacetate (R00344, EC 6.4.1.1). Catalysed by pyruvate carboxylase: pyc (LMOf2365_1089).

[Modules complete in this genome]
- Citrate cycle, first carbon oxidation, oxaloacetate => 2-oxoglutarate (M00010)
- Pyruvate oxidation, pyruvate => acetyl-CoA (M00307)
